One subsystem of DF (cumbof/muODE), a genome-scale metabolic model of an organism or community that the file does not name: 9 reactions and 4 genes.

1. ATP:nicotinamide-nucleotide adenylyltransferase, EC 2.7.7.18
   ATP + Nicotinamide ribonucleotide ⇌ PPi + NAD  (cytosol)

2. L-Aspartic acid:oxygen oxidoreductase (deaminating), EC 1.4.3.16
   H2O + O2 + L-Aspartate → NH3 + Oxaloacetate + H2O2  (cytosol)
   Genes: CP102279_1_1502

3. L-aspartate:oxygen oxidoreductase, EC 1.4.3.16
   O2 + L-Aspartate → H+ + H2O2 + Iminoaspartate  (cytosol)
   Genes: CP102279_1_1502

4. glycerone phosphate:iminosuccinate alkyltransferase (cyclizing), EC 2.5.1.72
   Iminoaspartate + Glycerone-phosphate → 2 H2O + Phosphate + Quinolinate  (cytosol)
   Genes: CP102279_1_1503

5. Nicotinate-nucleotide:pyrophosphate phosphoribosyltransferase (carboxylating), EC 2.4.2.19
   H+ + PRPP + Quinolinate → PPi + CO2 + Nicotinate ribonucleotide  (cytosol)
   Genes: CP102279_1_1501

6. ATP:nicotinamide-nucleotide adenylyltransferase, EC 2.7.7.18
   ATP + Nicotinate ribonucleotide ⇌ PPi + Deamido-NAD  (cytosol)

7. deamido-NAD+:ammonia ligase (AMP-forming), EC 6.3.5.1
   NH3 + ATP + Deamido-NAD → PPi + 2 H+ + NAD + AMP  (cytosol)
   Genes: CP102279_1_1227

8. Deamido-NAD+:L-glutamine amido-ligase (AMP-forming), EC 6.3.5.1
   H2O + ATP + L-Glutamine + Deamido-NAD → PPi + 2 H+ + NAD + AMP + L-Glutamate  (cytosol)
   Genes: CP102279_1_1227

9. L-aspartate : fumarate oxidoreductase (deaminating), EC 1.4.3.16
   L-Aspartate + Fumarate → H+ + Iminoaspartate + Succinate  (cytosol)
   Genes: CP102279_1_1502

Genes: CP102279_1_1227, CP102279_1_1502, CP102279_1_1501, CP102279_1_1503

Subsystem: NAD de novo biosynthesis I (from aspartate)